A KEGG organism pathway
Organism: Caulobacter vibrioides CB15 (Prokaryotes > Bacteria > Alphaproteobacteria > Caulobacter)
Genes are placed on KEGG's reference pathway by orthology. The organism may not use every step.

[Reactions]
1,3,4,6-Tetrachloro-1,4-cyclohexadiene => 2,4,5-Trichloro-2,5-cyclohexadiene-1-ol. 1,3,4,6-Tetrachloro-1,4-cyclohexadiene + H2O <=> 2,4,5-Trichloro-2,5-cyclohexadiene-1-ol + Hydrochloric acid (R05369, EC 3.8.1.5). Catalysed by haloalkane dehalogenase: CC_1175.
2,4,5-Trichloro-2,5-cyclohexadiene-1-ol => 2,5-Dichloro-2,5-cyclohexadiene-1,4-diol. 2,4,5-Trichloro-2,5-cyclohexadiene-1-ol + H2O <=> 2,5-Dichloro-2,5-cyclohexadiene-1,4-diol + Hydrochloric acid (R05370, EC 3.8.1.5). Catalysed by haloalkane dehalogenase: CC_1175.
2,5-Dichloro-carboxymethylenebut-2-en-4-olide => 2,5-Dichloro-4-oxohex-2-enedioate. 2,5-Dichloro-carboxymethylenebut-2-en-4-olide + H2O <=> 2,5-Dichloro-4-oxohex-2-enedioate (R06835, EC 3.1.1.45). Catalysed by carboxymethylenebutenolidase: CC_3758, CC_2358, CC_0477, CC_0478.
cis-2-Chloro-4-carboxymethylenebut-2-en-1,4-olide => 2-Chloromaleylacetate. cis-2-Chloro-4-carboxymethylenebut-2-en-1,4-olide + H2O <=> 2-Chloromaleylacetate (R05511, EC 3.1.1.45). Catalysed by carboxymethylenebutenolidase: CC_3758, CC_2358, CC_0477, CC_0478.
trans-4-Carboxymethylenebut-2-en-4-olide => 2-Maleylacetate. trans-4-Carboxymethylenebut-2-en-4-olide + H2O <=> 2-Maleylacetate (R06838, EC 3.1.1.45). Catalysed by carboxymethylenebutenolidase: CC_3758, CC_2358, CC_0477, CC_0478.
cis-4-Carboxymethylenebut-2-en-4-olide => 2-Maleylacetate. cis-4-Carboxymethylenebut-2-en-4-olide + H2O <=> 2-Maleylacetate (R03893, EC 3.1.1.45). Catalysed by carboxymethylenebutenolidase: CC_3758, CC_2358, CC_0477, CC_0478.
Protoanemonin => cis-Acetylacrylate. Protoanemonin + H2O <=> cis-Acetylacrylate (R05510, EC 3.1.1.45). Catalysed by carboxymethylenebutenolidase: CC_3758, CC_2358, CC_0477, CC_0478.
beta-1,2,3,4,5,6-Hexachlorocyclohexane => beta-2,3,4,5,6-Pentachlorocyclohexanol. beta-1,2,3,4,5,6-Hexachlorocyclohexane + H2O <=> beta-2,3,4,5,6-Pentachlorocyclohexanol + Hydrochloric acid (R07669, EC 3.8.1.5). Catalysed by haloalkane dehalogenase: CC_1175.
beta-2,3,4,5,6-Pentachlorocyclohexanol => beta-2,3,5,6-Tetrachloro-1,4-cyclohexanediol. beta-2,3,4,5,6-Pentachlorocyclohexanol + H2O <=> beta-2,3,5,6-Tetrachloro-1,4-cyclohexanediol + Hydrochloric acid (R07670, EC 3.8.1.5). Catalysed by haloalkane dehalogenase: CC_1175.
2,3,5-Trichlorodienelactone => 2,3,5-Trichloromaleylacetate. 2,3,5-Trichlorodienelactone + H2O <=> 2,3,5-Trichloromaleylacetate (R09136, EC 3.1.1.45). Catalysed by carboxymethylenebutenolidase: CC_3758, CC_2358, CC_0477, CC_0478.

This pathway is Chlorocyclohexane and chlorobenzene degradation - Caulobacter vibrioides CB15.
KEGG pathway ccr00361
Class: Metabolism > Xenobiotics biodegradation and metabolism
